Bacteroides_thetaiotaomicron_VPI_5482&Escherichia_coli_str_K_12_substr_MG1655 (Aruldoss-Immanuel/Community_model): NAD metabolism
Organism: Bacteroides thetaiotaomicron
37 reactions and 29 genes.

- L-aspartate(1-) + H2O + O2 => Hydrogen peroxide + Ammonium + Oxaloacetate in the c org1. L-aspartate oxidase, encoded by 6666666.58896.peg.3402_org1.
- L-aspartate(1-) + Fumarate => H+ + Iminoaspartate + Succinate in the c org1. L-aspartate oxidase, no gene assigned.
- Dihydroxyacetone phosphate + Iminoaspartate => 2 H2O + phosphate + quinolinate(2-) in the c org1. quinolinate synthase, encoded by 6666666.58896.peg.3381_org1.
- 2 H+ + 5-Phospho-alpha-D-ribose 1-diphosphate + quinolinate(2-) => CO2 + Nicotinate D-ribonucleotide + Diphosphate in the c org1. Nicotinate-Nucleotide Diphosphorylase (Carboxylating), encoded by 6666666.58896.peg.1661_org1.
- ATP + H+ + Nicotinate D-ribonucleotide => Deamino-NAD+ + Diphosphate in the c org1. Nicotinate-Nucleotide Adenylyltransferase, encoded by 6666666.58896.peg.2155_org1.
- ATP + Deamino-NAD+ + Ammonium => AMP + H+ + NAD+ + Diphosphate in the c org1. NAD synthase (nh3), encoded by 6666666.58896.peg.221_org1.
- ATP + Deamino-NAD+ + L-glutamine + H2O => AMP + L-glutamate(1-) + H+ + NAD+ + Diphosphate in the c org1. NAD Synthase (Glutamine-Hydrolysing), encoded by 6666666.58896.peg.221_org1.
- 5,6-Dimethylbenzimidazole + Nicotinate D-ribonucleotide => N1-(5-Phospho-alpha-D-ribosyl)-5,6-dimethylbenzimidazole + H+ + Nicotinate in the c org1. Nicotinate-nucleotide dimethylbenzimidazole phosphoribosyltransferase, no gene assigned.
- H+ + Nicotinate + 5-Phospho-alpha-D-ribose 1-diphosphate => Nicotinate D-ribonucleotide + Diphosphate in the c org1. NAPRTase, encoded by 6666666.58896.peg.2046_org1.
- H2O + Nicotinate D-ribonucleotide => Nicotinate D-ribonucleoside + phosphate in the c org1. Nicotinate D-Ribonucleotide Phosphohydrolase, encoded by 6666666.58896.peg.1313_org1 or 6666666.58896.peg.2611_org1 or 6666666.58896.peg.2612_org1.
- H+ + Nicotinate + alpha-D-Ribose 1-phosphate <=> Nicotinate D-ribonucleoside + phosphate in the c org1. nucleotide phosphatase, encoded by 6666666.58896.peg.4853_org1 or 6666666.58896.peg.2010_org1.
- L-aspartate(1-) + O2 => Hydrogen peroxide + H+ + Iminoaspartate in the c org1. L-aspartate oxidase, encoded by 6666666.58896.peg.3402_org1.
- L-aspartate(1-) + FMN => Reduced FMN + H+ + Iminoaspartate in the c org1. L-aspartate oxidase, encoded by 6666666.58896.peg.3183_org1.
- ATP + NAD+ => ADP + H+ + NADP+ in the c org1. NAD Kinase, encoded by 6666666.58896.peg.4174_org1.
- dTTP + NAD+ => dTDP + H+ + NADP+ in the c org1. NAD kinase (dTTP), encoded by 6666666.58896.peg.4174_org1.
- phosphate + N-Ribosylnicotinamide <=> H+ + Nicotinamide + alpha-D-Ribose 1-phosphate in the c org1. Purine-Nucleoside Phosphorylase, encoded by 6666666.58896.peg.2010_org1 or (6666666.58896.peg.4853_org1 or 6666666.58896.peg.2010_org1).
- L-aspartate(1-) + H2O + O2 => Hydrogen peroxide + Ammonium + Oxaloacetate in the c org2. L-aspartate oxidase, encoded by 511145.12.peg.2676_org2.
- L-aspartate(1-) + Fumarate => H+ + Iminoaspartate + Succinate in the c org2. L-aspartate oxidase, no gene assigned.
- Dihydroxyacetone phosphate + Iminoaspartate => 2 H2O + phosphate + quinolinate(2-) in the c org2. quinolinate synthase, encoded by 511145.12.peg.775_org2.
- 2 H+ + 5-Phospho-alpha-D-ribose 1-diphosphate + quinolinate(2-) => CO2 + Nicotinate D-ribonucleotide + Diphosphate in the c org2. Nicotinate-Nucleotide Diphosphorylase (Carboxylating), encoded by 511145.12.peg.111_org2.
- ATP + H+ + Nicotinate D-ribonucleotide => Deamino-NAD+ + Diphosphate in the c org2. Nicotinate-Nucleotide Adenylyltransferase, encoded by 511145.12.peg.670_org2.
- ATP + Deamino-NAD+ + Ammonium => AMP + H+ + NAD+ + Diphosphate in the c org2. NAD synthase (nh3), encoded by 511145.12.peg.1812_org2.
- ATP + Deamino-NAD+ + L-glutamine + H2O => AMP + L-glutamate(1-) + H+ + NAD+ + Diphosphate in the c org2. NAD Synthase (Glutamine-Hydrolysing), no gene assigned.
- 5,6-Dimethylbenzimidazole + Nicotinate D-ribonucleotide => N1-(5-Phospho-alpha-D-ribosyl)-5,6-dimethylbenzimidazole + H+ + Nicotinate in the c org2. Nicotinate-nucleotide dimethylbenzimidazole phosphoribosyltransferase, encoded by 511145.12.peg.2066_org2.
- H+ + Nicotinate + 5-Phospho-alpha-D-ribose 1-diphosphate => Nicotinate D-ribonucleotide + Diphosphate in the c org2. NAPRTase, encoded by 511145.12.peg.964_org2.
- H2O + Nicotinate D-ribonucleotide => Nicotinate D-ribonucleoside + phosphate in the c org2. Nicotinate D-Ribonucleotide Phosphohydrolase, encoded by 511145.12.peg.500_org2.
- H+ + Nicotinate + alpha-D-Ribose 1-phosphate <=> Nicotinate D-ribonucleoside + phosphate in the c org2. nucleotide phosphatase, encoded by 511145.12.peg.4532_org2.
- L-aspartate(1-) + O2 => Hydrogen peroxide + H+ + Iminoaspartate in the c org2. L-aspartate oxidase, encoded by 511145.12.peg.2676_org2.
- L-aspartate(1-) + FMN => Reduced FMN + H+ + Iminoaspartate in the c org2. L-aspartate oxidase, encoded by 511145.12.peg.2662_org2.
- ATP + NAD+ => ADP + H+ + NADP+ in the c org2. NAD Kinase, encoded by 511145.12.peg.2713_org2.
- dTTP + NAD+ => dTDP + H+ + NADP+ in the c org2. NAD kinase (dTTP), encoded by 511145.12.peg.2713_org2.
- ATP + H+ + NMN => NAD+ + Diphosphate in the c org2. nicotinamide-nucleotide adenylyltransferase, encoded by 511145.12.peg.4538_org2.
- ADP + H+ + NMN => ATP + N-Ribosylnicotinamide in the c org2. NMN phosphatase, encoded by 511145.12.peg.4538_org2.
- phosphate + N-Ribosylnicotinamide <=> H+ + Nicotinamide + alpha-D-Ribose 1-phosphate in the c org2. Purine-Nucleoside Phosphorylase, encoded by 511145.12.peg.4532_org2.
- H2O + Nicotinamide => Nicotinate + Ammonium in the c org2. nicotinamidase, encoded by 511145.12.peg.1841_org2.
- NAD+ + NADPH <=> NADH + NADP+ in the c org2. NAD(P) transhydrogenase (B-specific), encoded by (511145.12.peg.1673_org2 and 511145.12.peg.1674_org2) or 511145.12.peg.4083_org2.
- 2 H+ [e org2] + NADH [c org2] + NADP+ [c org2] => 2 H+ [c org2] + NAD+ [c org2] + NADPH [c org2]. NAD(P) transhydrogenase, encoded by (511145.12.peg.1673_org2 and 511145.12.peg.1674_org2) or 511145.12.peg.4083_org2.

Genes: 6666666.58896.peg.3402_org1, 6666666.58896.peg.3183_org1, 6666666.58896.peg.4174_org1, 6666666.58896.peg.221_org1, 6666666.58896.peg.2046_org1, 6666666.58896.peg.2155_org1, 6666666.58896.peg.1661_org1, 6666666.58896.peg.4853_org1, 6666666.58896.peg.2010_org1, 6666666.58896.peg.1313_org1, 6666666.58896.peg.2611_org1, 6666666.58896.peg.2612_org1, 6666666.58896.peg.3381_org1, 511145.12.peg.2676_org2, 511145.12.peg.2662_org2, 511145.12.peg.2713_org2, 511145.12.peg.1812_org2, 511145.12.peg.964_org2, 511145.12.peg.4538_org2, 511145.12.peg.1841_org2, 511145.12.peg.670_org2, 511145.12.peg.2066_org2, 511145.12.peg.111_org2, 511145.12.peg.4532_org2, 511145.12.peg.500_org2, 511145.12.peg.775_org2, 511145.12.peg.1673_org2, 511145.12.peg.1674_org2, 511145.12.peg.4083_org2